Pathway: Fatty acid metabolism - Comamonas sp. B21-038
KEGG pathway comb01212
Organism: Comamonas sp. B21-038 (Prokaryotes > Bacteria > Betaproteobacteria > Comamonas)
Derived from the reference map by orthology, which does not show that the pathway is active here.
Only part of this genome's gene assignments is listed here.
Class: Pathway map

Fatty acid biosynthesis, elongation (module M00083, complete in this genome):
1. Acetyl-[acyl-carrier protein] + Malonyl-[acyl-carrier protein] => Acetoacetyl-[acp]. Acetyl-[acyl-carrier protein] + Malonyl-[acyl-carrier protein] <=> Acetoacetyl-[acp] + CO2 + Acyl-carrier protein (R04355, EC 2.3.1.41). Catalysed by 3-oxoacyl-[acyl-carrier-protein] synthase I: fabB (MJ205_17185).
2. Acetoacetyl-[acp] => (3R)-3-Hydroxybutanoyl-[acyl-carrier protein]. (3R)-3-Hydroxybutanoyl-[acyl-carrier protein] + NADP+ <=> Acetoacetyl-[acp] + NADPH + H+ (R04533, EC 1.1.1.100). Catalysed by 3-oxoacyl-[acyl-carrier protein] reductase: MJ205_05305, MJ205_05460, MJ205_06720.
3. (3R)-3-Hydroxybutanoyl-[acyl-carrier protein] => But-2-enoyl-[acyl-carrier protein]. (3R)-3-Hydroxybutanoyl-[acyl-carrier protein] <=> But-2-enoyl-[acyl-carrier protein] + H2O (R04428, EC 4.2.1.59). Catalysed by 3-hydroxyacyl-[acyl-carrier protein] dehydratase / trans-2-decenoyl-[acyl-carrier protein] isomerase: fabA (MJ205_17190); 3-hydroxyacyl-[acyl-carrier-protein] dehydratase: fabZ (MJ205_05830).
4. But-2-enoyl-[acyl-carrier protein] => Butyryl-[acp]. Butyryl-[acp] + NAD+ <=> But-2-enoyl-[acyl-carrier protein] + NADH + H+ (R04429, EC 1.3.1.9). Catalysed by enoyl-[acyl-carrier protein] reductase I: fabI (MJ205_06445). Alternatively: Butyryl-[acp] + NADP+ <=> But-2-enoyl-[acyl-carrier protein] + NADPH + H+ (R04430, EC 1.3.1.10). Catalysed by enoyl-[acyl-carrier protein] reductase I: fabI.
5. Butyryl-[acp] + Malonyl-[acyl-carrier protein] => 3-Oxohexanoyl-[acp]. Butyryl-[acp] + Malonyl-[acyl-carrier protein] <=> 3-Oxohexanoyl-[acp] + CO2 + Acyl-carrier protein (R04952, EC 2.3.1.41). Catalysed by 3-oxoacyl-[acyl-carrier-protein] synthase I: fabB.
6. 3-Oxohexanoyl-[acp] => (3R)-3-Hydroxyhexanoyl-[acyl-carrier protein]. (3R)-3-Hydroxyhexanoyl-[acyl-carrier protein] + NADP+ <=> 3-Oxohexanoyl-[acp] + NADPH + H+ (R04953, EC 1.1.1.100). Catalysed by 3-oxoacyl-[acyl-carrier protein] reductase: MJ205_05305, MJ205_05460, MJ205_06720.
7. (3R)-3-Hydroxyhexanoyl-[acyl-carrier protein] => trans-Hex-2-enoyl-[acp]. (3R)-3-Hydroxyhexanoyl-[acyl-carrier protein] <=> trans-Hex-2-enoyl-[acp] + H2O (R04954, EC 4.2.1.59). Catalysed by 3-hydroxyacyl-[acyl-carrier protein] dehydratase / trans-2-decenoyl-[acyl-carrier protein] isomerase: fabA; 3-hydroxyacyl-[acyl-carrier-protein] dehydratase: fabZ.
8. trans-Hex-2-enoyl-[acp] => Hexanoyl-[acp]. Hexanoyl-[acp] + NAD+ <=> trans-Hex-2-enoyl-[acp] + NADH + H+ (R04955, EC 1.3.1.9). Catalysed by enoyl-[acyl-carrier protein] reductase I: fabI. Alternatively: Hexanoyl-[acp] + NADP+ <=> trans-Hex-2-enoyl-[acp] + NADPH + H+ (R04956, EC 1.3.1.10). Catalysed by enoyl-[acyl-carrier protein] reductase I: fabI.
9. Hexanoyl-[acp] + Malonyl-[acyl-carrier protein] => 3-Oxooctanoyl-[acp]. Hexanoyl-[acp] + Malonyl-[acyl-carrier protein] <=> 3-Oxooctanoyl-[acp] + CO2 + Acyl-carrier protein (R04957, EC 2.3.1.41). Catalysed by 3-oxoacyl-[acyl-carrier-protein] synthase I: fabB.
10. 3-Oxooctanoyl-[acp] => (3R)-3-Hydroxyoctanoyl-[acyl-carrier protein]. (3R)-3-Hydroxyoctanoyl-[acyl-carrier protein] + NADP+ <=> 3-Oxooctanoyl-[acp] + NADPH + H+ (R04536, EC 1.1.1.100). Catalysed by 3-oxoacyl-[acyl-carrier protein] reductase: MJ205_05305, MJ205_05460, MJ205_06720.
11. (3R)-3-Hydroxyoctanoyl-[acyl-carrier protein] => trans-Oct-2-enoyl-[acp]. (3R)-3-Hydroxyoctanoyl-[acyl-carrier protein] <=> trans-Oct-2-enoyl-[acp] + H2O (R04537, EC 4.2.1.59). Catalysed by 3-hydroxyacyl-[acyl-carrier protein] dehydratase / trans-2-decenoyl-[acyl-carrier protein] isomerase: fabA; 3-hydroxyacyl-[acyl-carrier-protein] dehydratase: fabZ.
12. trans-Oct-2-enoyl-[acp] => Octanoyl-[acp]. Octanoyl-[acp] + NAD+ <=> trans-Oct-2-enoyl-[acp] + NADH + H+ (R04958, EC 1.3.1.9). Catalysed by enoyl-[acyl-carrier protein] reductase I: fabI. Alternatively: Octanoyl-[acp] + NADP+ <=> trans-Oct-2-enoyl-[acp] + NADPH + H+ (R04959, EC 1.3.1.10). Catalysed by enoyl-[acyl-carrier protein] reductase I: fabI.
13. Octanoyl-[acp] + Malonyl-[acyl-carrier protein] => 3-Oxodecanoyl-[acp]. Octanoyl-[acp] + Malonyl-[acyl-carrier protein] <=> 3-Oxodecanoyl-[acp] + CO2 + Acyl-carrier protein (R04960, EC 2.3.1.41). Catalysed by 3-oxoacyl-[acyl-carrier-protein] synthase I: fabB.
14. 3-Oxodecanoyl-[acp] => (3R)-3-Hydroxydecanoyl-[acyl-carrier protein]. (3R)-3-Hydroxydecanoyl-[acyl-carrier protein] + NADP+ <=> 3-Oxodecanoyl-[acp] + NADPH (R04534, EC 1.1.1.100). Catalysed by 3-oxoacyl-[acyl-carrier protein] reductase: MJ205_05305, MJ205_05460, MJ205_06720.
15. (3R)-3-Hydroxydecanoyl-[acyl-carrier protein] => trans-Dec-2-enoyl-[acp]. (3R)-3-Hydroxydecanoyl-[acyl-carrier protein] <=> trans-Dec-2-enoyl-[acp] + H2O (R04535, EC 4.2.1.59). Catalysed by 3-hydroxyacyl-[acyl-carrier protein] dehydratase / trans-2-decenoyl-[acyl-carrier protein] isomerase: fabA; 3-hydroxyacyl-[acyl-carrier-protein] dehydratase: fabZ.
16. trans-Dec-2-enoyl-[acp] => Decanoyl-[acp]. Decanoyl-[acp] + NAD+ <=> trans-Dec-2-enoyl-[acp] + NADH + H+ (R04961, EC 1.3.1.9). Catalysed by enoyl-[acyl-carrier protein] reductase I: fabI. Alternatively: Decanoyl-[acp] + NADP+ <=> trans-Dec-2-enoyl-[acp] + NADPH + H+ (R04962, EC 1.3.1.10). Catalysed by enoyl-[acyl-carrier protein] reductase I: fabI.
17. Decanoyl-[acp] + Malonyl-[acyl-carrier protein] => 3-Oxododecanoyl-[acp]. Decanoyl-[acp] + Malonyl-[acyl-carrier protein] <=> 3-Oxododecanoyl-[acp] + CO2 + Acyl-carrier protein (R04963, EC 2.3.1.41). Catalysed by 3-oxoacyl-[acyl-carrier-protein] synthase I: fabB.
18. 3-Oxododecanoyl-[acp] => (3R)-3-Hydroxydodecanoyl-[acyl-carrier protein]. (3R)-3-Hydroxydodecanoyl-[acyl-carrier protein] + NADP+ <=> 3-Oxododecanoyl-[acp] + NADPH + H+ (R04964, EC 1.1.1.100). Catalysed by 3-oxoacyl-[acyl-carrier protein] reductase: MJ205_05305, MJ205_05460, MJ205_06720.
19. (3R)-3-Hydroxydodecanoyl-[acyl-carrier protein] => trans-Dodec-2-enoyl-[acp]. (3R)-3-Hydroxydodecanoyl-[acyl-carrier protein] <=> trans-Dodec-2-enoyl-[acp] + H2O (R04965, EC 4.2.1.59). Catalysed by 3-hydroxyacyl-[acyl-carrier protein] dehydratase / trans-2-decenoyl-[acyl-carrier protein] isomerase: fabA; 3-hydroxyacyl-[acyl-carrier-protein] dehydratase: fabZ.
20. trans-Dodec-2-enoyl-[acp] => Dodecanoyl-[acyl-carrier protein]. Dodecanoyl-[acyl-carrier protein] + NAD+ <=> trans-Dodec-2-enoyl-[acp] + NADH + H+ (R04724, EC 1.3.1.9). Catalysed by enoyl-[acyl-carrier protein] reductase I: fabI. Alternatively: Dodecanoyl-[acyl-carrier protein] + NADP+ <=> trans-Dodec-2-enoyl-[acp] + NADPH + H+ (R04725, EC 1.3.1.10). Catalysed by enoyl-[acyl-carrier protein] reductase I: fabI.
21. Dodecanoyl-[acyl-carrier protein] + Malonyl-[acyl-carrier protein] => 3-Oxotetradecanoyl-[acp]. Dodecanoyl-[acyl-carrier protein] + Malonyl-[acyl-carrier protein] <=> 3-Oxotetradecanoyl-[acp] + CO2 + Acyl-carrier protein (R04726, EC 2.3.1.41). Catalysed by 3-oxoacyl-[acyl-carrier-protein] synthase I: fabB.
22. 3-Oxotetradecanoyl-[acp] => (3R)-3-Hydroxytetradecanoyl-[acyl-carrier protein]. (3R)-3-Hydroxytetradecanoyl-[acyl-carrier protein] + NADP+ <=> 3-Oxotetradecanoyl-[acp] + NADPH + H+ (R04566, EC 1.1.1.100). Catalysed by 3-oxoacyl-[acyl-carrier protein] reductase: MJ205_05305, MJ205_05460, MJ205_06720.
23. (3R)-3-Hydroxytetradecanoyl-[acyl-carrier protein] => trans-Tetradec-2-enoyl-[acp]. (3R)-3-Hydroxytetradecanoyl-[acyl-carrier protein] <=> trans-Tetradec-2-enoyl-[acp] + H2O (R04568, EC 4.2.1.59). Catalysed by 3-hydroxyacyl-[acyl-carrier protein] dehydratase / trans-2-decenoyl-[acyl-carrier protein] isomerase: fabA; 3-hydroxyacyl-[acyl-carrier-protein] dehydratase: fabZ.
24. trans-Tetradec-2-enoyl-[acp] => Tetradecanoyl-[acp]. Tetradecanoyl-[acp] + NAD+ <=> trans-Tetradec-2-enoyl-[acp] + NADH + H+ (R04966, EC 1.3.1.9). Catalysed by enoyl-[acyl-carrier protein] reductase I: fabI. Alternatively: Tetradecanoyl-[acp] + NADP+ <=> trans-Tetradec-2-enoyl-[acp] + NADPH + H+ (R04967, EC 1.3.1.10). Catalysed by enoyl-[acyl-carrier protein] reductase I: fabI.
25. Tetradecanoyl-[acp] + Malonyl-[acyl-carrier protein] => 3-Oxohexadecanoyl-[acp]. Tetradecanoyl-[acp] + Malonyl-[acyl-carrier protein] <=> 3-Oxohexadecanoyl-[acp] + CO2 + Acyl-carrier protein (R04968, EC 2.3.1.41). Catalysed by 3-oxoacyl-[acyl-carrier-protein] synthase I: fabB.
26. 3-Oxohexadecanoyl-[acp] => (3R)-3-Hydroxypalmitoyl-[acyl-carrier protein]. (3R)-3-Hydroxypalmitoyl-[acyl-carrier protein] + NADP+ <=> 3-Oxohexadecanoyl-[acp] + NADPH + H+ (R04543, EC 1.1.1.100). Catalysed by 3-oxoacyl-[acyl-carrier protein] reductase: MJ205_05305, MJ205_05460, MJ205_06720.
27. (3R)-3-Hydroxypalmitoyl-[acyl-carrier protein] => trans-Hexadec-2-enoyl-[acp]. (3R)-3-Hydroxypalmitoyl-[acyl-carrier protein] <=> trans-Hexadec-2-enoyl-[acp] + H2O (R04544, EC 4.2.1.59). Catalysed by 3-hydroxyacyl-[acyl-carrier protein] dehydratase / trans-2-decenoyl-[acyl-carrier protein] isomerase: fabA; 3-hydroxyacyl-[acyl-carrier-protein] dehydratase: fabZ.
28. trans-Hexadec-2-enoyl-[acp] => Hexadecanoyl-[acp]. Hexadecanoyl-[acp] + NAD+ <=> trans-Hexadec-2-enoyl-[acp] + NADH + H+ (R04969, EC 1.3.1.9). Catalysed by enoyl-[acyl-carrier protein] reductase I: fabI. Alternatively: Hexadecanoyl-[acp] + NADP+ <=> trans-Hexadec-2-enoyl-[acp] + NADPH + H+ (R04970, EC 1.3.1.10). Catalysed by enoyl-[acyl-carrier protein] reductase I: fabI.

beta-Oxidation (module M00087, complete in this genome):
1. Palmitoyl-CoA => trans-Hexadec-2-enoyl-CoA. Palmitoyl-CoA + FAD <=> trans-Hexadec-2-enoyl-CoA + FADH2 (R01279, EC 1.3.8.7). Catalysed by acyl-CoA dehydrogenase: MJ205_17505.
2. trans-Hexadec-2-enoyl-CoA <=> (S)-3-Hydroxyhexadecanoyl-CoA. Reaction R04738.
3. (S)-3-Hydroxyhexadecanoyl-CoA <=> 3-Oxopalmitoyl-CoA. (S)-3-Hydroxyhexadecanoyl-CoA + NAD+ <=> 3-Oxopalmitoyl-CoA + NADH + H+ (R04737, EC 1.1.1.35). Catalysed by 3-hydroxyacyl-CoA dehydrogenase: MJ205_23415.
4. 3-Oxopalmitoyl-CoA <=> Tetradecanoyl-CoA + Acetyl-CoA. Reaction R03991.
5. Tetradecanoyl-CoA => trans-Tetradec-2-enoyl-CoA. Tetradecanoyl-CoA + FAD <=> trans-Tetradec-2-enoyl-CoA + FADH2 (R03990, EC 1.3.8.7). Catalysed by acyl-CoA dehydrogenase: MJ205_17505.
6. trans-Tetradec-2-enoyl-CoA <=> (S)-3-Hydroxytetradecanoyl-CoA. Reaction R04740.
7. (S)-3-Hydroxytetradecanoyl-CoA <=> 3-Oxotetradecanoyl-CoA. (S)-3-Hydroxytetradecanoyl-CoA + NAD+ <=> 3-Oxotetradecanoyl-CoA + NADH (R04739, EC 1.1.1.35). Catalysed by 3-hydroxyacyl-CoA dehydrogenase: MJ205_23415.
8. 3-Oxotetradecanoyl-CoA <=> Lauroyl-CoA + Acetyl-CoA. Reaction R03858.
9. Lauroyl-CoA => 2-trans-Dodecenoyl-CoA. Lauroyl-CoA + FAD <=> 2-trans-Dodecenoyl-CoA + FADH2 (R03857, EC 1.3.8.7). Catalysed by acyl-CoA dehydrogenase: MJ205_17505.
10. 2-trans-Dodecenoyl-CoA <=> (S)-3-Hydroxydodecanoyl-CoA. Reaction R04170.
11. (S)-3-Hydroxydodecanoyl-CoA <=> 3-Oxododecanoyl-CoA. (S)-3-Hydroxydodecanoyl-CoA + NAD+ <=> 3-Oxododecanoyl-CoA + NADH + H+ (R04741, EC 1.1.1.35). Catalysed by 3-hydroxyacyl-CoA dehydrogenase: MJ205_23415.
12. 3-Oxododecanoyl-CoA <=> Decanoyl-CoA + Acetyl-CoA. Reaction R04742.
13. Decanoyl-CoA => trans-Dec-2-enoyl-CoA. Decanoyl-CoA + FAD <=> trans-Dec-2-enoyl-CoA + FADH2 (R04754, EC 1.3.8.7). Catalysed by acyl-CoA dehydrogenase: MJ205_17505.
14. trans-Dec-2-enoyl-CoA <=> (S)-Hydroxydecanoyl-CoA. Reaction R04744.
15. (S)-Hydroxydecanoyl-CoA <=> 3-Oxodecanoyl-CoA. (S)-Hydroxydecanoyl-CoA + NAD+ <=> 3-Oxodecanoyl-CoA + NADH + H+ (R04743, EC 1.1.1.35). Catalysed by 3-hydroxyacyl-CoA dehydrogenase: MJ205_23415.
16. 3-Oxodecanoyl-CoA <=> Octanoyl-CoA + Acetyl-CoA. Reaction R03778.
17. Octanoyl-CoA => trans-Oct-2-enoyl-CoA. Octanoyl-CoA + FAD <=> trans-Oct-2-enoyl-CoA + FADH2 (R03777, EC 1.3.8.7). Catalysed by acyl-CoA dehydrogenase: MJ205_17505.
18. trans-Oct-2-enoyl-CoA <=> (S)-3-Hydroxyoctanoyl-CoA. Reaction R04746.
19. (S)-3-Hydroxyoctanoyl-CoA <=> 3-Oxooctanoyl-CoA. (S)-3-Hydroxyoctanoyl-CoA + NAD+ <=> 3-Oxooctanoyl-CoA + NADH + H+ (R04745, EC 1.1.1.35). Catalysed by 3-hydroxyacyl-CoA dehydrogenase: MJ205_23415.
20. 3-Oxooctanoyl-CoA <=> Hexanoyl-CoA + Acetyl-CoA. Reaction R04747.
21. Hexanoyl-CoA => trans-Hex-2-enoyl-CoA. Hexanoyl-CoA + FAD <=> trans-Hex-2-enoyl-CoA + FADH2 (R04751, EC 1.3.8.7). Catalysed by acyl-CoA dehydrogenase: MJ205_17505.
22. trans-Hex-2-enoyl-CoA <=> (S)-Hydroxyhexanoyl-CoA. Reaction R04749.
23. (S)-Hydroxyhexanoyl-CoA <=> 3-Oxohexanoyl-CoA. (S)-Hydroxyhexanoyl-CoA + NAD+ <=> 3-Oxohexanoyl-CoA + NADH + H+ (R04748, EC 1.1.1.35). Catalysed by 3-hydroxyacyl-CoA dehydrogenase: MJ205_23415.
24. 3-Oxohexanoyl-CoA <=> Butanoyl-CoA + Acetyl-CoA. Acetyl-CoA + Butanoyl-CoA <=> CoA + 3-Oxohexanoyl-CoA (R01177, EC 2.3.1.9). Catalysed by acetyl-CoA C-acetyltransferase: MJ205_20355.
25. Butanoyl-CoA <=> Crotonoyl-CoA. Butanoyl-CoA + FAD <=> FADH2 + Crotonoyl-CoA (R01175, EC 1.3.8.7). Catalysed by acyl-CoA dehydrogenase: MJ205_17505.
26. Crotonoyl-CoA <=> (S)-3-Hydroxybutanoyl-CoA. Reaction R03026.
27. (S)-3-Hydroxybutanoyl-CoA <=> Acetoacetyl-CoA. (S)-3-Hydroxybutanoyl-CoA + NAD+ <=> Acetoacetyl-CoA + NADH + H+ (R01975, EC 1.1.1.35). Catalysed by 3-hydroxyacyl-CoA dehydrogenase: MJ205_23415.
28. Acetoacetyl-CoA <=> Acetyl-CoA. 2 Acetyl-CoA <=> CoA + Acetoacetyl-CoA (R00238, EC 2.3.1.9). Catalysed by acetyl-CoA C-acetyltransferase: MJ205_20355.

Fatty acid biosynthesis, initiation (module M00082, partly present):
1. Acetyl-CoA => Malonyl-CoA. ATP + Acetyl-CoA + HCO3- <=> ADP + Orthophosphate + Malonyl-CoA (R00742, EC 6.4.1.2). Catalysed by acetyl-CoA carboxylase, biotin carboxylase subunit: accC (MJ205_00500); acetyl-CoA carboxylase carboxyl transferase subunit beta: accD (MJ205_14915); acetyl-CoA carboxylase biotin carboxyl carrier protein: accB (MJ205_00495).
2. Malonyl-CoA => Malonyl-[acyl-carrier protein]. Malonyl-CoA + Acyl-carrier protein <=> CoA + Malonyl-[acyl-carrier protein] (R01626, EC 2.3.1.39). Catalysed by [acyl-carrier-protein] S-malonyltransferase: fabD (MJ205_02065).
3. From the substrate of step 1: Acetyl-CoA => Acetyl-[acyl-carrier protein]. Reaction R01624.
4. Acetyl-[acyl-carrier protein] + Malonyl-[acyl-carrier protein] => Acetoacetyl-[acp]. Reaction R04355 (fabB), as in step 1 of module M00083.
Alternative to steps 3-4: Acetyl-CoA + Malonyl-[acyl-carrier protein] => Acetoacetyl-[acp]. Acetyl-CoA + Malonyl-[acyl-carrier protein] <=> Acetoacetyl-[acp] + CoA + CO2 (R10707, EC 2.3.1.180). Catalysed by 3-oxoacyl-[acyl-carrier-protein] synthase III: MJ205_02060.

Further reactions:
Hexadecanoic acid => Palmitoyl-CoA. ATP + Hexadecanoic acid + CoA <=> AMP + Palmitoyl-CoA + Diphosphate (R01280, EC 6.2.1.3). Catalysed by long-chain-fatty-acid---CoA ligase: MJ205_18320.
Hexadecanoyl-[acp] => 3-Oxostearoyl-[acp]. Hexadecanoyl-[acp] + Malonyl-[acyl-carrier protein] <=> 3-Oxostearoyl-[acp] + Acyl-carrier protein + CO2 (R07762, EC 2.3.1.41). Catalysed by 3-oxoacyl-[acyl-carrier-protein] synthase I: fabB.
3-Oxostearoyl-[acp] => (3R)-3-Hydroxyoctadecanoyl-[acyl-carrier protein]. 3-Oxostearoyl-[acp] + NADPH + H+ <=> (3R)-3-Hydroxyoctadecanoyl-[acyl-carrier protein] + NADP+ (R07763, EC 1.1.1.100). Catalysed by 3-oxoacyl-[acyl-carrier protein] reductase: MJ205_05305, MJ205_05460, MJ205_06720.
(3R)-3-Hydroxyoctadecanoyl-[acyl-carrier protein] => (2E)-Octadecenoyl-[acp]. (3R)-3-Hydroxyoctadecanoyl-[acyl-carrier protein] <=> (2E)-Octadecenoyl-[acp] + H2O (R07764, EC 2.3.1.-, 4.2.1.-). Catalysed by 3-hydroxyacyl-[acyl-carrier-protein] dehydratase: fabZ.
(2E)-Octadecenoyl-[acp] => Octadecanoyl-[acyl-carrier protein]. (2E)-Octadecenoyl-[acp] + NADH + H+ <=> Octadecanoyl-[acyl-carrier protein] + NAD+ (R07765, EC 1.3.1.9). Catalysed by enoyl-[acyl-carrier protein] reductase I: fabI.

Modules complete in this genome:
beta-Oxidation, acyl-CoA synthesis (M00086)
Fatty acid biosynthesis, elongation (M00083)
beta-Oxidation (M00087)
